Inorganic Ion Transport and Metabolism in Photobacterium profundum SS9
Subsystem of KBase model GCF_000196255.1, a genome-scale metabolic model of Photobacterium profundum SS9. It holds 8 reactions and 19 genes.
The model file names no subsystems; reactions are grouped by the subsystem or pathway that their identifiers have in BiGG, VMH, KEGG or MetaCyc, so a group may be only a fragment of its pathway.

1. nitrite transport in via proton symport, reversible (rxn05625_c0)
   H+ [extracellular space] + Nitrite [extracellular space] <=> H+ [cytosol] + Nitrite [cytosol]
   Genes: PBPR_RS12825

2. Cadmium-translocating P-type ATPase (rxn05516_c0), EC 3.6.3.3, 3.6.3.46, 3.A.3.-.-
   H2O [cytosol] + ATP [cytosol] + Cd2+ [cytosol] => ADP [cytosol] + Phosphate [cytosol] + H+ [cytosol] + Cd2+ [extracellular space]
   Genes: PBPR_RS06180 and PBPR_RS14370

3. iron (II) transport via ABC system (rxn05555_c0)
   H2O [cytosol] + ATP [cytosol] + Fe2+ [extracellular space] => ADP [cytosol] + Phosphate [cytosol] + H+ [cytosol] + Fe2+ [cytosol]
   Genes: PBPR_RS28035 and PBPR_RS05375

4. phosphate-transporting ATPase (rxn05145_c0), EC 3.6.3.27, 3.A.1.7.-, 7.3.2.1
   H2O [cytosol] + ATP [cytosol] + Phosphate [extracellular space] <=> ADP [cytosol] + 2 Phosphate [cytosol] + H+ [cytosol]
   Genes: PBPR_RS07110 and PBPR_RS03710 and PBPR_RS07105 and PBPR_RS03700 and PBPR_RS07115 and PBPR_RS03680 and PBPR_RS07100 and PBPR_RS03705

5. zinc transport via ABC system (rxn05150_c0), EC 3.A.1.15.-, 7.2.2.s
   H2O [cytosol] + ATP [cytosol] + Zn2+ [extracellular space] => ADP [cytosol] + Phosphate [cytosol] + Zn2+ [cytosol] + H+ [cytosol]
   Genes: PBPR_RS21110 and PBPR_RS21100 and PBPR_RS21105 and PBPR_RS05355 and PBPR_RS05350

6. sulfate-transporting ATPase (rxn05153_c0), EC 3.6.3.25
   H2O [cytosol] + ATP [cytosol] + Sulfate [extracellular space] => ADP [cytosol] + Phosphate [cytosol] + Sulfate [cytosol] + H+ [cytosol]
   Genes: PBPR_RS04380

7. ATP phosphohydrolase (ferric-ion-transporting) (rxn05195_c0), EC 3.6.3.30, 7.2.2.e
   H2O [cytosol] + ATP [cytosol] + fe3 [extracellular space] => ADP [cytosol] + Phosphate [cytosol] + H+ [cytosol] + fe3 [cytosol]

8. Mercury (Hg+2) ABC transporter (rxn10343_c0)
   H2O [cytosol] + ATP [cytosol] + Hg2+ [cytosol] => ADP [cytosol] + Phosphate [cytosol] + H+ [cytosol] + Hg2+ [extracellular space]
   Genes: PBPR_RS06180 and PBPR_RS14370